Cysteine Metabolism in Arthrobacter crystallopoietes BAB 32
Subsystem of EMBL GEMs Arthrobacter crystallopoietes BAB 32, a genome-scale metabolic model of Arthrobacter crystallopoietes BAB 32. It holds 11 reactions and 17 genes.
The model file names no subsystems; reactions are grouped by the subsystem or pathway that their identifiers have in BiGG, VMH, KEGG or MetaCyc, so a group may be only a fragment of its pathway.

1. Alanyl aminopeptidase (cys-gly) (AMPTASECG), EC 3.4.13.18
   Cys-Gly + H2O → L-Cysteine + Glycine  (cytosol)
   Genes: WP_005267803.1 or WP_005269704.1 or WP_005270506.1

2. Cysteine synthase  Thiosulfate (AHSERL4), EC 2.5.1.47, 2.5.1.49, 4.2.99.8
   O-Acetyl-L-serine + Reduced thioredoxin + Thiosulfate ⇌ Acetate + L-Cysteine + H+ + Sulfite + Oxidized thioredoxin  (cytosol)
   Genes: WP_005268826.1

3. Cysteine Desulfhydrase (CYSDS), EC 4.4.1.8
   L-Cysteine + H2O → Hydrogen sulfide + Ammonium + Pyruvate  (cytosol)
   Genes: WP_005268588.1

4. Cysteine synthase (CYSS), EC 2.5.1.65
   O-Acetyl-L-serine + Hydrogen sulfide → Acetate + L-Cysteine + H+  (cytosol)
   Genes: WP_005266174.1 or WP_005268509.1 or WP_005268826.1 or WP_005268969.1

5. Cysteine synthase (CYSS_2), EC 2.5.1.47, 2.5.1.65
   O-Acetyl-L-serine + Hydrogen sulfide → Acetate + L-Cysteine  (cytosol)
   Genes: WP_005268826.1

6. Sulfate adenyltransferase (SADT2), EC 2.7.7.4
   ATP + GTP + H2O + Sulfate → Adenosine 5'-phosphosulfate + GDP + Phosphate + Diphosphate  (cytosol)
   Genes: WP_005270082.1 or (WP_005267824.1 and WP_005267825.1)

7. Adenylyl-sulfate kinase (ADSK), EC 2.7.1.25
   Adenosine 5'-phosphosulfate + ATP → ADP + H+ + 3'-Phosphoadenylyl sulfate  (cytosol)
   Genes: WP_005270104.1 or (WP_005267824.1 and WP_005267825.1)

8. Phosphoadenylyl-sulfate reductase (thioredoxin) (PAPSR), EC 1.8.4.8
   3'-Phosphoadenylyl sulfate + Reduced thioredoxin → 2 H+ + Adenosine 3',5'-bisphosphate + Sulfite + Oxidized thioredoxin  (cytosol)
   Genes: WP_005267823.1 or WP_005268209.1

9. 3',5'-bisphosphate nucleotidase (BPNT), EC 3.1.3.7
   H2O + Adenosine 3',5'-bisphosphate → AMP + Phosphate  (cytosol)
   Genes: WP_005273271.1

10. Serine O-acetyltransferase (SERAT), EC 2.3.1.30
   Acetyl-CoA + L-Serine ⇌ O-Acetyl-L-serine + CoA  (cytosol)
   Genes: WP_005268825.1

11. O-acetyl-L-serine sulfhydrylase (SLCYSS), EC 2.5.1.47
   O-Acetyl-L-serine + Thiosulfate → Acetate + S-Sulfo-L-cysteine  (cytosol)
   Genes: WP_005268826.1 or WP_005269118.1

Genes: WP_005270104.1, WP_005267824.1, WP_005267825.1, WP_005268826.1, WP_005267803.1, WP_005269704.1, WP_005270506.1, WP_005273271.1, WP_005268588.1, WP_005266174.1, WP_005268509.1, WP_005268969.1, WP_005267823.1, WP_005268209.1, WP_005270082.1, WP_005268825.1, WP_005269118.1